Lysine metabolism in an organism or community that the file does not name
Subsystem of MYb535 (Mvgnu/glyclact), a genome-scale metabolic model of an organism or community that the file does not name. It holds 5 reactions and 5 genes.
The model file names no subsystems; reactions are grouped by the subsystem or pathway that their identifiers have in BiGG, VMH, KEGG or MetaCyc, so a group may be only a fragment of its pathway.

reaction | equation | compartment | EC | gene rule | PMID
5-aminopentanoate:2-oxoglutarate aminotransferase | 5-Aminopentanoate + 2-Oxoglutarate <-> L-Glutamate + 5-Oxopentanoate | cytosol | 2.6.1.48 | OHGILKNJ_03274 | -
Glutarate-semialdehyde:NAD+ oxidoreductase | H2O + NAD+ + 5-Oxopentanoate <-> Glutarate + 2 H+ + NADH | cytosol | 1.2.1.20 | OHGILKNJ_02972 or OHGILKNJ_03262 | -
Glutaryl-CoA synthetase | ATP + CoA + Glutarate -> ADP + Glutaryl-CoA mitochondria + Phosphate | cytosol | 6.2.1.6 | OHGILKNJ_02687 | -
Glutaryl-CoA dehydrogenase (citosol) | FAD + Glutaryl-CoA mitochondria + H+ -> Crotonoyl-CoA + CO2 + FADH2 | cytosol | 1.3.8.6, 1.3.99.7 | OHGILKNJ_03664 | -
Glutarate hydroxylase | 2-Oxoglutarate + Glutarate + O2 -> (S)-2-Hydroxyglutarate + CO2 + Succinate | cytosol | - | - | -